# Metabolic pathways - Spiroplasma platyhelix (part 1 of 2)
KEGG pathway splt01100
Organism: Spiroplasma platyhelix (Prokaryotes > Bacteria > Mycoplasmatota > Spiroplasma)
The steps and any description are KEGG's general ones. This genome's genes are matched to them by orthology.
Class: Pathway map

Glycolysis, core module involving three-carbon compounds (module M00002, complete in this genome)
(1) Glycerone phosphate <=> D-Glyceraldehyde 3-phosphate. D-Glyceraldehyde 3-phosphate <=> Glycerone phosphate (R01015, EC 5.3.1.1). Catalysed by triosephosphate isomerase (TIM): tpiA (SPLAT_v1c01630).
(2) D-Glyceraldehyde 3-phosphate <=> 3-Phospho-D-glyceroyl phosphate. D-Glyceraldehyde 3-phosphate + Orthophosphate + NAD+ <=> 3-Phospho-D-glyceroyl phosphate + NADH + H+ (R01061, EC 1.2.1.12). Catalysed by glyceraldehyde 3-phosphate dehydrogenase (phosphorylating): gap (SPLAT_v1c05670).
(3) 3-Phospho-D-glyceroyl phosphate <=> 3-Phospho-D-glycerate. ATP + 3-Phospho-D-glycerate <=> ADP + 3-Phospho-D-glyceroyl phosphate (R01512, EC 2.7.2.3). Catalysed by phosphoglycerate kinase: pgk (SPLAT_v1c05680).
(4) 3-Phospho-D-glycerate <=> 2-Phospho-D-glycerate. 2-Phospho-D-glycerate <=> 3-Phospho-D-glycerate (R01518, EC 5.4.2.12). Catalysed by 2,3-bisphosphoglycerate-independent phosphoglycerate mutase: pgm (SPLAT_v1c01650).
(5) 2-Phospho-D-glycerate <=> Phosphoenolpyruvate. 2-Phospho-D-glycerate <=> Phosphoenolpyruvate + H2O (R00658, EC 4.2.1.11). Catalysed by enolase 1/2/3: eno (SPLAT_v1c01660).
(6) Phosphoenolpyruvate <=> Pyruvate. ATP + Pyruvate <=> ADP + Phosphoenolpyruvate (R00200, EC 2.7.1.40). Catalysed by pyruvate kinase: pyk (SPLAT_v1c01710).

Phosphate acetyltransferase-acetate kinase pathway, acetyl-CoA => acetate (module M00579, complete in this genome)
(1) Acetyl-CoA <=> Acetyl phosphate. Acetyl-CoA + Orthophosphate <=> CoA + Acetyl phosphate (R00230, EC 2.3.1.8). Catalysed by phosphate acetyltransferase: pta (SPLAT_v1c02120).
(2) Acetyl phosphate <=> Acetate. ATP + Acetate <=> ADP + Acetyl phosphate (R00315, EC 2.7.2.1). Catalysed by acetate kinase: ackA (SPLAT_v1c02140).

Reductive pentose phosphate cycle (Calvin cycle) (module M00165, partly present)
(1) CO2 + D-Ribulose 1,5-bisphosphate <=> 3-Phospho-D-glycerate. Reaction R00024. No gene is listed for this step.
(2) 3-Phospho-D-glycerate <=> 3-Phospho-D-glyceroyl phosphate. Reaction R01512 (pgk), as in step 3 of module M00002.
(3) 3-Phospho-D-glyceroyl phosphate <=> D-Glyceraldehyde 3-phosphate. Reaction R01061 (gap), as in step 2 of module M00002.
(4) D-Glyceraldehyde 3-phosphate <=> Glycerone phosphate. Reaction R01015 (tpiA), as in step 1 of module M00002.
(5) D-Glyceraldehyde 3-phosphate + Glycerone phosphate <=> D-Fructose 1,6-bisphosphate. D-Fructose 1,6-bisphosphate <=> Glycerone phosphate + D-Glyceraldehyde 3-phosphate (R01068, EC 4.1.2.13). Catalysed by fructose-bisphosphate aldolase, class II: fbaA (SPLAT_v1c00780).
(6) D-Fructose 1,6-bisphosphate <=> D-Fructose 6-phosphate. D-Fructose 1,6-bisphosphate + H2O <=> D-Fructose 6-phosphate + Orthophosphate (R00762, EC 3.1.3.11). Catalysed by fructose-1,6-bisphosphatase II: glpX (SPLAT_v1c03350).
(7) D-Fructose 6-phosphate + D-Glyceraldehyde 3-phosphate <=> D-Erythrose 4-phosphate + D-Xylulose 5-phosphate (R01067, EC 2.2.1.1). Catalysed by transketolase: tkt (SPLAT_v1c05120).
(8) D-Erythrose 4-phosphate + Glycerone phosphate <=> Sedoheptulose 1,7-bisphosphate. Sedoheptulose 1,7-bisphosphate <=> Glycerone phosphate + D-Erythrose 4-phosphate (R01829, EC 4.1.2.13). Catalysed by fructose-bisphosphate aldolase, class II: fbaA.
(9) From the product of step 7: D-Erythrose 4-phosphate + D-Fructose 6-phosphate <=> Sedoheptulose 7-phosphate + D-Glyceraldehyde 3-phosphate. Reaction R08575. No gene is listed for this step.
(10) From the product of step 8: Sedoheptulose 1,7-bisphosphate <=> Sedoheptulose 7-phosphate. Reaction R01845. No gene is listed for this step.
(11) Sedoheptulose 7-phosphate + D-Glyceraldehyde 3-phosphate <=> D-Ribose 5-phosphate + D-Xylulose 5-phosphate (R01641, EC 2.2.1.1). Catalysed by transketolase: tkt.
(12) D-Ribose 5-phosphate <=> D-Ribulose 5-phosphate (R01056, EC 5.3.1.6). Catalysed by ribose 5-phosphate isomerase B: rpiB (SPLAT_v1c00820).
(13) From the product of step 11: D-Xylulose 5-phosphate <=> D-Ribulose 5-phosphate. D-Ribulose 5-phosphate <=> D-Xylulose 5-phosphate (R01529, EC 5.1.3.1). Catalysed by ribulose-phosphate 3-epimerase: rpe (SPLAT_v1c03940).
(14) D-Ribulose 5-phosphate <=> D-Ribulose 1,5-bisphosphate. Reaction R01523. No gene is listed for this step.

Glycolysis (Embden-Meyerhof pathway), glucose => pyruvate (module M00001, partly present)
(1) alpha-D-Glucose <=> alpha-D-Glucose 6-phosphate. Reaction R01786 or R02189 or R09085. No gene is listed for this step.
(2) alpha-D-Glucose 6-phosphate <=> D-Fructose 6-phosphate (R13199, EC 5.3.1.9). Catalysed by glucose-6-phosphate isomerase: pgi (SPLAT_v1c05420).
(3) D-Fructose 6-phosphate <=> D-Fructose 1,6-bisphosphate. ATP + D-Fructose 6-phosphate <=> ADP + D-Fructose 1,6-bisphosphate (R00756, EC 2.7.1.11). Catalysed by 6-phosphofructokinase 1: pfkA (SPLAT_v1c01670).
(4) D-Fructose 1,6-bisphosphate <=> Glycerone phosphate + D-Glyceraldehyde 3-phosphate. Reaction R01068 (fbaA), as in step 5 of module M00165.
(5) Glycerone phosphate <=> D-Glyceraldehyde 3-phosphate. Reaction R01015 (tpiA), as in step 1 of module M00002.
(6) D-Glyceraldehyde 3-phosphate <=> 3-Phospho-D-glyceroyl phosphate. Reaction R01061 (gap), as in step 2 of module M00002.
(7) 3-Phospho-D-glyceroyl phosphate <=> 3-Phospho-D-glycerate. Reaction R01512 (pgk), as in step 3 of module M00002.
(8) 3-Phospho-D-glycerate <=> 2-Phospho-D-glycerate. Reaction R01518 (pgm), as in step 4 of module M00002.
(9) 2-Phospho-D-glycerate <=> Phosphoenolpyruvate. Reaction R00658 (eno), as in step 5 of module M00002.
(10) Phosphoenolpyruvate <=> Pyruvate. Reaction R00200 (pyk), as in step 6 of module M00002.

Guanine ribonucleotide biosynthesis, IMP => GDP,GTP (module M00050, partly present)
(1) IMP <=> Xanthosine 5'-phosphate. IMP + NAD+ + H2O <=> Xanthosine 5'-phosphate + NADH + H+ (R01130, EC 1.1.1.205). Catalysed by IMP dehydrogenase: guaB (SPLAT_v1c06170).
(2) Xanthosine 5'-phosphate <=> GMP. ATP + Xanthosine 5'-phosphate + Ammonia <=> AMP + Diphosphate + GMP (R01230, EC 6.3.5.2). Catalysed by GMP synthase (glutamine-hydrolysing): guaA (SPLAT_v1c06160). Alternatively: ATP + Xanthosine 5'-phosphate + L-Glutamine + H2O <=> AMP + Diphosphate + GMP + L-Glutamate (R01231, EC 6.3.5.2). Catalysed by GMP synthase (glutamine-hydrolysing): guaA.
(3) GMP <=> GDP. ATP + GMP <=> ADP + GDP (R00332, EC 2.7.4.8). Catalysed by guanylate kinase: gmk (SPLAT_v1c03510).
(4) GDP <=> GTP. Reaction R00330. No gene is listed for this step.

Deoxyribonucleotide biosynthesis, ADP/GDP/CDP/UDP => dATP/dGTP/dCTP/dUTP (module M00053, partly present)
(1) ADP <=> dADP. dADP + Thioredoxin disulfide + H2O <=> Thioredoxin + ADP (R02017, EC 1.17.4.1). Catalysed by ribonucleoside-diphosphate reductase alpha chain: nrdE (SPLAT_v1c05930), nrdA (SPLAT_v1c06590); ribonucleoside-diphosphate reductase beta chain: nrdF (SPLAT_v1c05920).
(2) dADP <=> dATP. Reaction R01137. No gene is listed for this step.
(3) New starting compound: GDP <=> dGDP. dGDP + Thioredoxin disulfide + H2O <=> GDP + Thioredoxin (R02019, EC 1.17.4.1). Catalysed by ribonucleoside-diphosphate reductase alpha chain: nrdE, nrdA; ribonucleoside-diphosphate reductase beta chain: nrdF.
(4) dGDP <=> dGTP. Reaction R01857. No gene is listed for this step.
(5) New starting compound: CDP <=> dCDP. dCDP + Thioredoxin disulfide + H2O <=> Thioredoxin + CDP (R02024, EC 1.17.4.1). Catalysed by ribonucleoside-diphosphate reductase alpha chain: nrdE, nrdA; ribonucleoside-diphosphate reductase beta chain: nrdF.
(6) dCDP <=> dCTP. Reaction R02326. No gene is listed for this step.
(7) New starting compound: UDP <=> dUDP. dUDP + Thioredoxin disulfide + H2O <=> Thioredoxin + UDP (R02018, EC 1.17.4.1). Catalysed by ribonucleoside-diphosphate reductase alpha chain: nrdE, nrdA; ribonucleoside-diphosphate reductase beta chain: nrdF.
(8) dUDP <=> dUTP. Reaction R02331. No gene is listed for this step.

Adenine ribonucleotide biosynthesis, IMP => ADP,ATP (module M00049, partly present)
(1) IMP <=> N6-(1,2-Dicarboxyethyl)-AMP. GTP + IMP + L-Aspartate <=> GDP + Orthophosphate + N6-(1,2-Dicarboxyethyl)-AMP (R01135, EC 6.3.4.4). Catalysed by adenylosuccinate synthase: purA (SPLAT_v1c06650).
(2) N6-(1,2-Dicarboxyethyl)-AMP <=> AMP. N6-(1,2-Dicarboxyethyl)-AMP <=> Fumarate + AMP (R01083, EC 4.3.2.2). Catalysed by adenylosuccinate lyase: purB (SPLAT_v1c06640).
(3) AMP <=> ADP. ATP + AMP <=> 2 ADP (R00127, EC 2.7.4.3). Catalysed by adenylate kinase: adk (SPLAT_v1c01150).
(4) ADP <=> ATP. Reaction R00331. No gene is listed for this step.

Pyrimidine ribonucleotide biosynthesis, UMP => UDP/UTP,CDP/CTP (module M00052, partly present)
(1) UMP <=> UDP. ATP + UMP <=> ADP + UDP (R00158, EC 2.7.4.22). Catalysed by uridylate kinase: pyrH (SPLAT_v1c02110).
(2) UDP <=> UTP. Reaction R00156. No gene is listed for this step.
(3) UTP <=> CTP. ATP + UTP + Ammonia <=> ADP + Orthophosphate + CTP (R00571, EC 6.3.4.2). Catalysed by CTP synthase: pyrG (SPLAT_v1c00770). Alternatively: ATP + UTP + L-Glutamine + H2O <=> ADP + Orthophosphate + CTP + L-Glutamate (R00573, EC 6.3.4.2). Catalysed by CTP synthase: pyrG.
(4) CTP <=> CDP. Reaction R00570. No gene is listed for this step.

C1-unit interconversion, prokaryotes (module M00140, partly present)
(1) Tetrahydrofolate <=> 5,10-Methylenetetrahydrofolate. 5,10-Methylenetetrahydrofolate + Glycine + H2O <=> Tetrahydrofolate + L-Serine (R00945, EC 2.1.2.1). Catalysed by glycine hydroxymethyltransferase: glyA (SPLAT_v1c00830).
(2) 5,10-Methylenetetrahydrofolate <=> 5,10-Methenyltetrahydrofolate. 5,10-Methylenetetrahydrofolate + NADP+ <=> 5,10-Methenyltetrahydrofolate + NADPH (R01220, EC 1.5.1.5). Catalysed by methylenetetrahydrofolate dehydrogenase (NADP+) / methenyltetrahydrofolate cyclohydrolase: folD (SPLAT_v1c03390).
(3) 5,10-Methenyltetrahydrofolate <=> 10-Formyltetrahydrofolate. 5,10-Methenyltetrahydrofolate + H2O <=> 10-Formyltetrahydrofolate + H+ (R01655, EC 3.5.4.9). Catalysed by methylenetetrahydrofolate dehydrogenase (NADP+) / methenyltetrahydrofolate cyclohydrolase: folD.
(4) 10-Formyltetrahydrofolate <=> Tetrahydrofolate. Reaction R00943. No gene is listed for this step.

Pyrimidine deoxyribonucleotide biosynthesis, UDP => dTTP (module M00938, partly present)
(1) UDP <=> dUDP. Reaction R02018 (nrdE, nrdA, nrdF), as in step 7 of module M00053.
(2) dUDP <=> dUTP. Reaction R02331. No gene is listed for this step.
(3) dUTP <=> dUMP. Reaction R02100. No gene is listed for this step.
(4) dUMP <=> dTMP. dUMP + 5,10-Methylenetetrahydrofolate <=> Dihydrofolate + dTMP (R02101, EC 2.1.1.45). Catalysed by thymidylate synthase: thyA (SPLAT_v1c03690).
(5) dTMP <=> dTDP. ATP + dTMP <=> ADP + dTDP (R02094, EC 2.7.4.9). Catalysed by dTMP kinase: tmk (SPLAT_v1c00150).
(6) dTDP <=> dTTP. Reaction R02093. No gene is listed for this step.

Methionine degradation (module M00035, partly present)
(1) L-Methionine <=> S-Adenosyl-L-methionine. Orthophosphate + Diphosphate + S-Adenosyl-L-methionine <=> ATP + L-Methionine + H2O (R00177, EC 2.5.1.6). Catalysed by S-adenosylmethionine synthetase: metK (SPLAT_v1c05550).
(2) S-Adenosyl-L-methionine <=> S-Adenosyl-L-homocysteine. S-Adenosyl-L-methionine + DNA cytosine <=> S-Adenosyl-L-homocysteine + 5-Methylcytosine in DNA (R04858, EC 2.1.1.37). Catalysed by DNA (cytosine-5)-methyltransferase 1: dcm (SPLAT_v1c00630).
(3) S-Adenosyl-L-homocysteine <=> L-Homocysteine. Reaction R00192. No gene is listed for this step.
(4) L-Serine + L-Homocysteine <=> L-Cystathionine. Reaction R01290. No gene is listed for this step.

GDP-Man biosynthesis, Fru-6P => GDP-Man (module M01000, partly present)
(1) D-Fructose 6-phosphate <=> D-Mannose 6-phosphate. D-Mannose 6-phosphate <=> D-Fructose 6-phosphate (R00772, EC 5.3.1.8). Catalysed by mannose-6-phosphate isomerase: manA (SPLAT_v1c03220).
(2) D-Mannose 6-phosphate <=> D-Mannose 1-phosphate (R01818, EC 5.4.2.8). Catalysed by phosphomannomutase / phosphoglucomutase: SPLAT_v1c04980.
(3) D-Mannose 1-phosphate <=> GDP-mannose. Reaction R00885. No gene is listed for this step.

Further reactions
- Dihydropteroate <=> Dihydrofolate. ATP + Dihydropteroate + L-Glutamate <=> ADP + Orthophosphate + Dihydrofolate (R02237, EC 6.3.2.12, 6.3.2.17). Catalysed by dihydrofolate synthase / folylpolyglutamate synthase: folC (SPLAT_v1c06360).
- Dihydrofolate <=> Tetrahydrofolate. Tetrahydrofolate + NAD+ <=> Dihydrofolate + NADH + H+ (R00936, EC 1.5.1.3). Catalysed by dihydrofolate reductase: dfrA (SPLAT_v1c03700).
- Dihydrofolate <=> Tetrahydrofolate. Tetrahydrofolate + NADP+ <=> Dihydrofolate + NADPH + H+ (R00939, EC 1.5.1.3). Catalysed by dihydrofolate reductase: dfrA.
- 1-(5'-Phosphoribosyl)-5-amino-4-(N-succinocarboxamide)-imidazole <=> 1-(5'-Phosphoribosyl)-5-amino-4-imidazolecarboxamide. 1-(5'-Phosphoribosyl)-5-amino-4-(N-succinocarboxamide)-imidazole <=> Fumarate + 1-(5'-Phosphoribosyl)-5-amino-4-imidazolecarboxamide (R04559, EC 4.3.2.2). Catalysed by adenylosuccinate lyase: purB.
- alpha-D-Glucose 6-phosphate <=> beta-D-Glucose 6-phosphate (R02739, EC 5.3.1.9). Catalysed by glucose-6-phosphate isomerase: pgi.
- L-Glutamate <=> L-Glutamyl-tRNA(Glu). tRNA(Glu) + L-Glutamate + ATP <=> L-Glutamyl-tRNA(Glu) + Diphosphate + AMP (R05578, EC 6.1.1.24). Catalysed by nondiscriminating glutamyl-tRNA synthetase: gltX (SPLAT_v1c00720).
- Glycine <=> Ammonia. Glycine + Tetrahydrofolate + NAD+ <=> 5,10-Methylenetetrahydrofolate + Ammonia + CO2 + NADH + H+ (R01221, EC 1.4.1.27). Catalysed by dihydrolipoyl dehydrogenase: pdhD (SPLAT_v1c02130).
- Uridine <=> alpha-D-Ribose 1-phosphate. Uridine + Orthophosphate <=> Uracil + alpha-D-Ribose 1-phosphate (R01876, EC 2.4.2.2). Catalysed by pyrimidine-nucleoside phosphorylase: deoA (SPLAT_v1c04080).
- Guanosine <=> alpha-D-Ribose 1-phosphate. Guanosine + Orthophosphate <=> Guanine + alpha-D-Ribose 1-phosphate (R02147, EC 2.4.2.1). Catalysed by purine-nucleoside phosphorylase: deoD (SPLAT_v1c01400).
- 5-Amino-6-(5'-phospho-D-ribitylamino)uracil <=> 5-Amino-6-(1-D-ribitylamino)uracil. 5-Amino-6-(5'-phospho-D-ribitylamino)uracil + H2O <=> 5-Amino-6-(1-D-ribitylamino)uracil + Orthophosphate (R07280, EC 3.1.3.104). Catalysed by 5-amino-6-(5-phospho-D-ribitylamino)uracil phosphatase: SPLAT_v1c04620.
- Riboflavin <=> FMN. ATP + Riboflavin <=> ADP + FMN (R00549, EC 2.7.1.26). Catalysed by riboflavin kinase / FMN adenylyltransferase: ribF (SPLAT_v1c04690).
- FMN <=> FAD. ATP + FMN <=> Diphosphate + FAD (R00161, EC 2.7.7.2). Catalysed by riboflavin kinase / FMN adenylyltransferase: ribF.
- Adenylyl-[sulfur-carrier protein] <=> Thiocarboxy-[sulfur-carrier protein]. [Enzyme]-S-sulfanylcysteine + Adenylyl-[sulfur-carrier protein] + Reduced acceptor <=> AMP + Thiocarboxy-[sulfur-carrier protein] + [Enzyme]-cysteine + Acceptor (R07461, EC 2.8.1.4). Catalysed by tRNA uracil 4-sulfurtransferase: thiI (SPLAT_v1c03070).
- Cob(II)yrinate a,c diamide <=> Adenosyl cobyrinate a,c diamide. 2 ATP + 2 Cob(II)yrinate a,c diamide + [Reduced NADPH---hemoprotein reductase] <=> 2 Triphosphate + 2 Adenosyl cobyrinate a,c diamide + [Oxidized NADPH---hemoprotein reductase] (R12184, EC 2.5.1.17). Catalysed by cob(I)alamin adenosyltransferase: cobA (SPLAT_v1c04670).
- Nicotinate D-ribonucleotide <=> Deamino-NAD+. ATP + Nicotinate D-ribonucleotide <=> Diphosphate + Deamino-NAD+ (R03005, EC 2.7.7.18). Catalysed by nicotinate-nucleotide adenylyltransferase: nadD (SPLAT_v1c03780).
- Deamino-NAD+ <=> NAD+. ATP + Deamino-NAD+ + Ammonia <=> AMP + Diphosphate + NAD+ (R00189, EC 6.3.1.5). Catalysed by NAD+ synthase: nadE (SPLAT_v1c05200).
- Enzyme N6-(dihydrolipoyl)lysine <=> Enzyme N6-(lipoyl)lysine. Enzyme N6-(dihydrolipoyl)lysine + NAD+ <=> Enzyme N6-(lipoyl)lysine + NADH + H+ (R07618, EC 1.8.1.4). Catalysed by dihydrolipoyl dehydrogenase: pdhD.
- Anthraniloyl-CoA <=> 2-Methylquinolin-4-ol. Anthraniloyl-CoA + 2 Malonyl-CoA <=> 2-Methylquinolin-4-ol + 3 CO2 + 3 CoA (R12049, EC 2.3.1.-). Catalysed by acyl carrier protein: SPLAT_v1c01480.
- D-4'-Phosphopantothenate <=> (R)-4'-Phosphopantothenoyl-L-cysteine. CTP + D-4'-Phosphopantothenate + L-Cysteine <=> CMP + Diphosphate + (R)-4'-Phosphopantothenoyl-L-cysteine (R04231, EC 6.3.2.5). Catalysed by phosphopantothenoylcysteine decarboxylase / phosphopantothenate---cysteine ligase: dfp (SPLAT_v1c05220).
- (R)-4'-Phosphopantothenoyl-L-cysteine <=> Pantetheine 4'-phosphate. (R)-4'-Phosphopantothenoyl-L-cysteine <=> Pantetheine 4'-phosphate + CO2 (R03269, EC 4.1.1.36). Catalysed by phosphopantothenoylcysteine decarboxylase / phosphopantothenate---cysteine ligase: dfp.
- D-Glyceraldehyde 3-phosphate <=> 3-Phospho-D-glycerate. D-Glyceraldehyde 3-phosphate + NADP+ + H2O <=> 3-Phospho-D-glycerate + NADPH + H+ (R01058, EC 1.2.1.9). Catalysed by glyceraldehyde-3-phosphate dehydrogenase (NADP+): gapN (SPLAT_v1c02070).
- Inosine <=> Hypoxanthine. Inosine + Orthophosphate <=> Hypoxanthine + alpha-D-Ribose 1-phosphate (R01863, EC 2.4.2.1). Catalysed by purine-nucleoside phosphorylase: deoD.
- Thiamin monophosphate <=> Thiamine. Thiamin monophosphate + H2O <=> Thiamine + Orthophosphate (R02135, EC 3.1.3.100). Catalysed by ribosome biogenesis GTPase / thiamine phosphate phosphatase: engC (SPLAT_v1c03950).
- Thiamine <=> Thiamin diphosphate. ATP + Thiamine <=> AMP + Thiamin diphosphate (R00619, EC 2.7.6.2). Catalysed by thiamine pyrophosphokinase: thiN (SPLAT_v1c03930).
- Pantothenate <=> D-4'-Phosphopantothenate. ATP + Pantothenate <=> ADP + D-4'-Phosphopantothenate (R03018, EC 2.7.1.33). Catalysed by type III pantothenate kinase: coaX (SPLAT_v1c03090).
- Dephospho-CoA <=> CoA. ATP + Dephospho-CoA <=> ADP + CoA (R00130, EC 2.7.1.24). Catalysed by dephospho-CoA kinase: coaE (SPLAT_v1c01420).
- (S)-1-Pyrroline-5-carboxylate <=> L-Proline. L-Proline + NADP+ <=> (S)-1-Pyrroline-5-carboxylate + NADPH + H+ (R01251, EC 1.5.1.2). Catalysed by pyrroline-5-carboxylate reductase: proC (SPLAT_v1c02360).
- Dihydrolipoylprotein <=> Lipoylprotein. Dihydrolipoylprotein + NAD+ <=> Lipoylprotein + NADH + H+ (R03815, EC 1.8.1.4). Catalysed by dihydrolipoyl dehydrogenase: pdhD.
- 1-Acyl-sn-glycerol 3-phosphate <=> Phosphatidate. Phosphatidate + CoA <=> 1-Acyl-sn-glycerol 3-phosphate + Acyl-CoA (R02241, EC 2.3.1.51). Catalysed by 1-acyl-sn-glycerol-3-phosphate acyltransferase: plsC (SPLAT_v1c03710).
- (S)-1-Pyrroline-5-carboxylate <=> L-Proline. L-Proline + NAD+ <=> (S)-1-Pyrroline-5-carboxylate + NADH + H+ (R01248, EC 1.5.1.2). Catalysed by pyrroline-5-carboxylate reductase: proC.
- alpha-D-Glucose 6-phosphate <=> D-Glucose 1-phosphate. D-Glucose 1-phosphate <=> alpha-D-Glucose 6-phosphate (R00959, EC 5.4.2.2). Catalysed by phosphoglucomutase: manB (SPLAT_v1c05520); phosphomannomutase / phosphoglucomutase: SPLAT_v1c04980.
- Phosphatidate <=> CDP-diacylglycerol. CTP + Phosphatidate <=> Diphosphate + CDP-diacylglycerol (R01799, EC 2.7.7.41). Catalysed by phosphatidate cytidylyltransferase: cdsA (SPLAT_v1c04180).
- D-Glucose 1-phosphate <=> D-Glucose 6-phosphate (R08639, EC 5.4.2.2). Catalysed by phosphoglucomutase: manB; phosphomannomutase / phosphoglucomutase: SPLAT_v1c04980.
- D-Ribose 5-phosphate <=> 5-Phospho-alpha-D-ribose 1-diphosphate. ATP + D-Ribose 5-phosphate <=> AMP + 5-Phospho-alpha-D-ribose 1-diphosphate (R01049, EC 2.7.6.1). Catalysed by ribose-phosphate pyrophosphokinase: prs (SPLAT_v1c06670).
- 2-Oxoadipate <=> Glutaryl-CoA. 2-Oxoadipate + CoA + NAD+ <=> Glutaryl-CoA + CO2 + NADH + H+ (R01933, EC 1.2.1.-). Catalysed by dihydrolipoyl dehydrogenase: pdhD.
- Octanoic acid <=> [Lipoyl-carrier protein E2]-N6-octanoyl-L-lysine. ATP + Octanoic acid + Lipoyl-carrier protein E2 <=> [Lipoyl-carrier protein E2]-N6-octanoyl-L-lysine + AMP + Diphosphate (R12429, EC 6.3.1.20). Catalysed by lipoate---protein ligase: lplA (SPLAT_v1c02180).
- CoA <=> Acyl-carrier protein. CoA + Apo-[acyl-carrier protein] <=> Adenosine 3',5'-bisphosphate + Acyl-carrier protein (R01625, EC 2.7.8.7). Catalysed by holo-[acyl-carrier protein] synthase: acpS (SPLAT_v1c04130).
- Propanoyl-CoA <=> Propanoyl phosphate. Propanoyl-CoA + Orthophosphate <=> Propanoyl phosphate + CoA (R00921, EC 2.3.1.8). Catalysed by phosphate acetyltransferase: pta.
- Ammonia <=> Carbamoyl phosphate. ATP + Ammonia + HCO3- <=> ADP + Carbamoyl phosphate + H2O (R00150, EC 2.7.2.2). Catalysed by carbamate kinase: arcC (SPLAT_v1c04090).
- Pyruvate <=> Acetyl-CoA. Pyruvate + CoA + NAD+ <=> Acetyl-CoA + CO2 + NADH + H+ (R00209, EC 1.2.1.104). Catalysed by pyruvate dehydrogenase E1 component subunit alpha: pdhA (SPLAT_v1c04840); pyruvate dehydrogenase E1 component subunit beta: pdhB (SPLAT_v1c04830); dihydrolipoyl dehydrogenase: pdhD; pyruvate dehydrogenase E2 component (dihydrolipoyllysine-residue acetyltransferase): pdhC (SPLAT_v1c04820).
